A KEGG organism pathway
Organism: Hydrogenophaga sp. BPS33 (Prokaryotes > Bacteria > Betaproteobacteria > Hydrogenophaga)
Genes are placed on KEGG's reference pathway by orthology. The organism may not use every step.

Reaction sequence 1:
Step 1: Pyruvate => (S)-2-Acetolactate. (S)-2-Acetolactate + CO2 <=> 2 Pyruvate (R00226, EC 2.2.1.6). Catalysed by acetolactate synthase I/II/III large subunit: F9K07_00400, ilvB (F9K07_00485), F9K07_03170, F9K07_05030, F9K07_06365, F9K07_07125, F9K07_08025, F9K07_08185, F9K07_11740, F9K07_16190, F9K07_17785, F9K07_21660; acetolactate synthase I/III small subunit: ilvN (F9K07_16185).
Step 2: (S)-2-Acetolactate <=> 3-Hydroxy-3-methyl-2-oxobutanoic acid (R05071, EC 1.1.1.86). Catalysed by ketol-acid reductoisomerase: ilvC (F9K07_16180).
Step 3: 3-Hydroxy-3-methyl-2-oxobutanoic acid <=> (R)-2,3-Dihydroxy-3-methylbutanoate. (R)-2,3-Dihydroxy-3-methylbutanoate + NADP+ <=> 3-Hydroxy-3-methyl-2-oxobutanoic acid + NADPH + H+ (R04440, EC 1.1.1.86). Catalysed by ketol-acid reductoisomerase: ilvC.
* Alternative to steps 2-3: (S)-2-Acetolactate => (R)-2,3-Dihydroxy-3-methylbutanoate. (R)-2,3-Dihydroxy-3-methylbutanoate + NADP+ <=> (S)-2-Acetolactate + NADPH + H+ (R04439, EC 1.1.1.86). Catalysed by ketol-acid reductoisomerase: ilvC.
Step 4: (R)-2,3-Dihydroxy-3-methylbutanoate => 3-Methyl-2-oxobutanoic acid. (R)-2,3-Dihydroxy-3-methylbutanoate <=> 3-Methyl-2-oxobutanoic acid + H2O (R04441, EC 4.2.1.9). Catalysed by dihydroxy-acid dehydratase: ilvD (F9K07_04205), ilvD (F9K07_16965).
Step 5: 3-Methyl-2-oxobutanoic acid => L-Valine. L-Valine + 2-Oxoglutarate <=> 3-Methyl-2-oxobutanoic acid + L-Glutamate (R01214, EC 2.6.1.42). Catalysed by branched-chain amino acid aminotransferase: F9K07_02215.
Step 6: New starting compound: 2-Oxobutanoate => (S)-2-Aceto-2-hydroxybutanoate. Pyruvate + 2-Oxobutanoate <=> (S)-2-Aceto-2-hydroxybutanoate + CO2 (R08648, EC 2.2.1.6). Catalysed by acetolactate synthase I/II/III large subunit: F9K07_00400, ilvB, F9K07_03170, F9K07_05030, F9K07_06365, F9K07_07125, F9K07_08025, F9K07_08185, F9K07_11740, F9K07_16190, F9K07_17785, F9K07_21660; acetolactate synthase I/III small subunit: ilvN.
Step 7: (S)-2-Aceto-2-hydroxybutanoate <=> (R)-3-Hydroxy-3-methyl-2-oxopentanoate (R05069, EC 1.1.1.86). Catalysed by ketol-acid reductoisomerase: ilvC.
Step 8: (R)-3-Hydroxy-3-methyl-2-oxopentanoate <=> (R)-2,3-Dihydroxy-3-methylpentanoate. (R)-2,3-Dihydroxy-3-methylpentanoate + NADP+ <=> (R)-3-Hydroxy-3-methyl-2-oxopentanoate + NADPH + H+ (R05068, EC 1.1.1.86). Catalysed by ketol-acid reductoisomerase: ilvC.
Step 9: (R)-2,3-Dihydroxy-3-methylpentanoate => (S)-3-Methyl-2-oxopentanoic acid. (R)-2,3-Dihydroxy-3-methylpentanoate <=> (S)-3-Methyl-2-oxopentanoic acid + H2O (R05070, EC 4.2.1.9). Catalysed by dihydroxy-acid dehydratase: ilvD.
Step 10: (S)-3-Methyl-2-oxopentanoic acid => L-Isoleucine. L-Isoleucine + 2-Oxoglutarate <=> (S)-3-Methyl-2-oxopentanoic acid + L-Glutamate (R02199, EC 2.6.1.42). Catalysed by branched-chain amino acid aminotransferase: F9K07_02215.

Reaction sequence 2:
Step 1: 3-Methyl-2-oxobutanoic acid + Acetyl-CoA => alpha-Isopropylmalate. alpha-Isopropylmalate + CoA <=> Acetyl-CoA + 3-Methyl-2-oxobutanoic acid + H2O (R01213, EC 2.3.3.13). Catalysed by 2-isopropylmalate synthase: F9K07_16165, leuA (F9K07_16170).
Step 2: alpha-Isopropylmalate <=> (2R,3S)-3-Isopropylmalate. alpha-Isopropylmalate <=> 2-Isopropylmaleate + H2O (R03968, EC 4.2.1.33). Catalysed by 3-isopropylmalate/(R)-2-methylmalate dehydratase large subunit: leuC (F9K07_09650), F9K07_19230, leuC (F9K07_22590), F9K07_24655, F9K07_30590; 3-isopropylmalate/(R)-2-methylmalate dehydratase small subunit: leuD (F9K07_09640), leuD (F9K07_19225), leuD (F9K07_22585), F9K07_24660, leuD (F9K07_30595). Then: (2R,3S)-3-Isopropylmalate <=> 2-Isopropylmaleate + H2O (R04001, EC 4.2.1.33). Catalysed by 3-isopropylmalate/(R)-2-methylmalate dehydratase large subunit: leuC, F9K07_19230, F9K07_24655, F9K07_30590; 3-isopropylmalate/(R)-2-methylmalate dehydratase small subunit: leuD, F9K07_24660.
Step 3: (2R,3S)-3-Isopropylmalate => 4-Methyl-2-oxopentanoate. (2R,3S)-3-Isopropylmalate + NAD+ <=> (2S)-2-Isopropyl-3-oxosuccinate + NADH + H+ (R04426, EC 1.1.1.85). Catalysed by 3-isopropylmalate dehydrogenase: leuB (F9K07_09635). Then: 4-Methyl-2-oxopentanoate + CO2 <=> (2S)-2-Isopropyl-3-oxosuccinate (R01652). Non-enzymatic.

Reaction sequence 3 (genes listed for only part of it):
Step 1: Pyruvate => (R)-2-Methylmalate. Reaction R07399. No gene is listed for this step.
Step 2: (R)-2-Methylmalate => 2-Methylmaleate. (R)-2-Methylmalate <=> 2-Methylmaleate + H2O (R03896, EC 4.2.1.35). Catalysed by 3-isopropylmalate/(R)-2-methylmalate dehydratase large subunit: leuC, F9K07_19230, F9K07_24655, F9K07_30590; 3-isopropylmalate/(R)-2-methylmalate dehydratase small subunit: leuD, F9K07_24660.
Step 3: 2-Methylmaleate => D-erythro-3-Methylmalate. 2-Methylmaleate + H2O <=> D-erythro-3-Methylmalate (R03898, EC 4.2.1.35). Catalysed by 3-isopropylmalate/(R)-2-methylmalate dehydratase large subunit: leuC, F9K07_19230, F9K07_24655, F9K07_30590; 3-isopropylmalate/(R)-2-methylmalate dehydratase small subunit: leuD, F9K07_24660.
Step 4: D-erythro-3-Methylmalate => 2-Oxobutanoate. 2-Oxobutanoate + CO2 + NADH + H+ <=> D-erythro-3-Methylmalate + NAD+ (R00994, EC 1.1.1.85). Catalysed by 3-isopropylmalate dehydrogenase: leuB.

Further reactions:
* L-Threonine => 2-Oxobutanoate. L-Threonine <=> 2-Oxobutanoate + Ammonia (R00996, EC 4.3.1.19). Catalysed by threonine dehydratase: F9K07_01365, ilvA (F9K07_25635), F9K07_26695.
* 3-Methyl-2-oxobutanoic acid <=> L-Valine. L-Valine + Pyruvate <=> 3-Methyl-2-oxobutanoic acid + L-Alanine (R01215, EC 2.6.1.66). Catalysed by alanine-synthesizing transaminase: F9K07_18105.
* 3-Methyl-2-oxobutanoic acid => L-Valine. L-Valine + H2O + NAD+ <=> 3-Methyl-2-oxobutanoic acid + Ammonia + NADH + H+ (R01434, EC 1.4.1.9). Catalysed by leucine dehydrogenase: F9K07_07320.
* (S)-3-Methyl-2-oxopentanoic acid => L-Isoleucine. L-Isoleucine + NAD+ + H2O <=> (S)-3-Methyl-2-oxopentanoic acid + Ammonia + NADH + H+ (R02196, EC 1.4.1.9). Catalysed by leucine dehydrogenase: F9K07_07320.
* L-Leucine <=> 4-Methyl-2-oxopentanoate. L-Leucine + H2O + NAD+ <=> 4-Methyl-2-oxopentanoate + Ammonia + NADH + H+ (R01088, EC 1.4.1.9). Catalysed by leucine dehydrogenase: F9K07_07320.
* L-Leucine <=> 4-Methyl-2-oxopentanoate. L-Leucine + 2-Oxoglutarate <=> 4-Methyl-2-oxopentanoate + L-Glutamate (R01090, EC 2.6.1.42). Catalysed by branched-chain amino acid aminotransferase: F9K07_02215.

The pathway described above: Valine, leucine and isoleucine biosynthesis - Hydrogenophaga sp. BPS33
KEGG pathway hyn00290
Class: Metabolism > Amino acid metabolism

Modules complete in this genome:
* Valine/isoleucine biosynthesis, pyruvate => valine / 2-oxobutanoate => isoleucine (M00019)
* Isoleucine biosynthesis, threonine => 2-oxobutanoate => isoleucine (M00570)
* Leucine biosynthesis, 2-oxoisovalerate => 2-oxoisocaproate (M00432)
